A KEGG organism pathway
Organism: Lachnoanaerobaculum gingivalis (Prokaryotes > Bacteria > Clostridia > Lachnoanaerobaculum)
The steps and any description are KEGG's general ones. This genome's genes are matched to them by orthology.

## Reaction sequence 1
1. Pyruvate => (S)-2-Acetolactate. (S)-2-Acetolactate + CO2 <=> 2 Pyruvate (R00226, EC 2.2.1.6). Catalysed by acetolactate synthase I/II/III large subunit: QJR73_13710, ilvB (QJR73_14195); acetolactate synthase I/III small subunit: ilvN (QJR73_05605).
2. (S)-2-Acetolactate <=> 3-Hydroxy-3-methyl-2-oxobutanoic acid (R05071, EC 1.1.1.86). Catalysed by ketol-acid reductoisomerase: ilvC (QJR73_05600).
3. 3-Hydroxy-3-methyl-2-oxobutanoic acid => (R)-2,3-Dihydroxy-3-methylbutanoate. (R)-2,3-Dihydroxy-3-methylbutanoate + NADP+ <=> 3-Hydroxy-3-methyl-2-oxobutanoic acid + NADPH + H+ (R04440, EC 1.1.1.86). Catalysed by ketol-acid reductoisomerase: ilvC.
- Alternative to steps 2-3: (S)-2-Acetolactate => (R)-2,3-Dihydroxy-3-methylbutanoate. (R)-2,3-Dihydroxy-3-methylbutanoate + NADP+ <=> (S)-2-Acetolactate + NADPH + H+ (R04439, EC 1.1.1.86). Catalysed by ketol-acid reductoisomerase: ilvC.
4. (R)-2,3-Dihydroxy-3-methylbutanoate => 3-Methyl-2-oxobutanoic acid. (R)-2,3-Dihydroxy-3-methylbutanoate <=> 3-Methyl-2-oxobutanoic acid + H2O (R04441, EC 4.2.1.9). Catalysed by dihydroxy-acid dehydratase: ilvD (QJR73_14190).
5. 3-Methyl-2-oxobutanoic acid <=> L-Valine. L-Valine + 2-Oxoglutarate <=> 3-Methyl-2-oxobutanoic acid + L-Glutamate (R01214, EC 2.6.1.42). Catalysed by branched-chain amino acid aminotransferase: QJR73_07205.
6. New starting compound: 2-Oxobutanoate => (S)-2-Aceto-2-hydroxybutanoate. Pyruvate + 2-Oxobutanoate <=> (S)-2-Aceto-2-hydroxybutanoate + CO2 (R08648, EC 2.2.1.6). Catalysed by acetolactate synthase I/II/III large subunit: QJR73_13710, ilvB; acetolactate synthase I/III small subunit: ilvN.
7. (S)-2-Aceto-2-hydroxybutanoate <=> (R)-3-Hydroxy-3-methyl-2-oxopentanoate (R05069, EC 1.1.1.86). Catalysed by ketol-acid reductoisomerase: ilvC.
8. (R)-3-Hydroxy-3-methyl-2-oxopentanoate => (R)-2,3-Dihydroxy-3-methylpentanoate. (R)-2,3-Dihydroxy-3-methylpentanoate + NADP+ <=> (R)-3-Hydroxy-3-methyl-2-oxopentanoate + NADPH + H+ (R05068, EC 1.1.1.86). Catalysed by ketol-acid reductoisomerase: ilvC.
9. (R)-2,3-Dihydroxy-3-methylpentanoate => (S)-3-Methyl-2-oxopentanoic acid. (R)-2,3-Dihydroxy-3-methylpentanoate <=> (S)-3-Methyl-2-oxopentanoic acid + H2O (R05070, EC 4.2.1.9). Catalysed by dihydroxy-acid dehydratase: ilvD.
10. (S)-3-Methyl-2-oxopentanoic acid <=> L-Isoleucine. L-Isoleucine + 2-Oxoglutarate <=> (S)-3-Methyl-2-oxopentanoic acid + L-Glutamate (R02199, EC 2.6.1.42). Catalysed by branched-chain amino acid aminotransferase: QJR73_07205.

## Reaction sequence 2 (genes listed for only part of it)
1. L-Aspartate => 4-Phospho-L-aspartate. ATP + L-Aspartate <=> ADP + 4-Phospho-L-aspartate (R00480, EC 2.7.2.4). Catalysed by aspartate kinase: QJR73_08075.
2. 4-Phospho-L-aspartate => L-Aspartate 4-semialdehyde. L-Aspartate 4-semialdehyde + Orthophosphate + NADP+ <=> 4-Phospho-L-aspartate + NADPH + H+ (R02291, EC 1.2.1.11). Catalysed by aspartate-semialdehyde dehydrogenase: asd (QJR73_05260).
3. L-Aspartate 4-semialdehyde => L-Homoserine. L-Homoserine + NAD+ <=> L-Aspartate 4-semialdehyde + NADH + H+ (R01773, EC 1.1.1.3). Catalysed by homoserine dehydrogenase: QJR73_03745. Alternatively: L-Homoserine + NADP+ <=> L-Aspartate 4-semialdehyde + NADPH + H+ (R01775, EC 1.1.1.3). Catalysed by homoserine dehydrogenase: QJR73_03745.
4. L-Homoserine => O-Succinyl-L-homoserine. Succinyl-CoA + L-Homoserine <=> CoA + O-Succinyl-L-homoserine (R01777, EC 2.3.1.46). Catalysed by homoserine O-succinyltransferase/O-acetyltransferase: metA (QJR73_02105).
5. O-Succinyl-L-homoserine => L-Cystathionine. O-Succinyl-L-homoserine + L-Cysteine <=> L-Cystathionine + Succinate (R03260, EC 2.5.1.48). Catalysed by cystathionine gamma-synthase: QJR73_00625.
6. From the product of step 3: L-Homoserine => O-Phospho-L-homoserine. Reaction R01771. No gene is listed for this step.
7. O-Phospho-L-homoserine => L-Cystathionine. Reaction R13363. No gene is listed for this step.
8. L-Cystathionine => L-Homocysteine. L-Cystathionine + H2O <=> L-Homocysteine + Ammonia + Pyruvate (R01286, EC 4.4.1.13). Catalysed by cysteine-S-conjugate beta-lyase: QJR73_00630, QJR73_06600.
9. L-Homocysteine => L-Methionine. 5-Methyltetrahydrofolate + L-Homocysteine <=> Tetrahydrofolate + L-Methionine (R00946, EC 2.1.1.13). Catalysed by 5-methyltetrahydrofolate--homocysteine methyltransferase: QJR73_08365; methionine synthase / methylenetetrahydrofolate reductase (NADH): QJR73_08360.

## Reaction sequence 3
1. L-Aspartate => 4-Phospho-L-aspartate. Reaction R00480 (QJR73_08075), as in step 1 of reaction sequence 2.
2. 4-Phospho-L-aspartate => L-Aspartate 4-semialdehyde. Reaction R02291 (asd), as in step 2 of reaction sequence 2.
3. L-Aspartate 4-semialdehyde => (2S,4S)-4-Hydroxy-2,3,4,5-tetrahydrodipicolinate. L-Aspartate 4-semialdehyde + Pyruvate <=> (2S,4S)-4-Hydroxy-2,3,4,5-tetrahydrodipicolinate + H2O (R10147, EC 4.3.3.7). Catalysed by 4-hydroxy-tetrahydrodipicolinate synthase: dapA (QJR73_08000).
4. (2S,4S)-4-Hydroxy-2,3,4,5-tetrahydrodipicolinate => 2,3,4,5-Tetrahydrodipicolinate. 2,3,4,5-Tetrahydrodipicolinate + NAD+ + H2O <=> (2S,4S)-4-Hydroxy-2,3,4,5-tetrahydrodipicolinate + NADH + H+ (R04198, EC 1.17.1.8). Catalysed by 4-hydroxy-tetrahydrodipicolinate reductase: dapB (QJR73_07995). Alternatively: 2,3,4,5-Tetrahydrodipicolinate + NADP+ + H2O <=> (2S,4S)-4-Hydroxy-2,3,4,5-tetrahydrodipicolinate + NADPH + H+ (R04199, EC 1.17.1.8). Catalysed by 4-hydroxy-tetrahydrodipicolinate reductase: dapB.
5. 2,3,4,5-Tetrahydrodipicolinate => L-2-Amino-6-oxoheptanedioate. L-2-Amino-6-oxoheptanedioate <=> 2,3,4,5-Tetrahydrodipicolinate + H2O (R04336). Non-enzymatic.
6. L-2-Amino-6-oxoheptanedioate => meso-2,6-Diaminoheptanedioate. meso-2,6-Diaminoheptanedioate + NADP+ + H2O <=> L-2-Amino-6-oxoheptanedioate + Ammonia + NADPH + H+ (R02755, EC 1.4.1.16). Catalysed by diaminopimelate dehydrogenase: QJR73_06250.
7. meso-2,6-Diaminoheptanedioate => L-Lysine. meso-2,6-Diaminoheptanedioate <=> L-Lysine + CO2 (R00451, EC 4.1.1.20). Catalysed by diaminopimelate decarboxylase: QJR73_13225.

## Reaction sequence 4
1. Chorismate => Anthranilate. Chorismate + Ammonia <=> Anthranilate + Pyruvate + H2O (R00985, EC 4.1.3.27). Catalysed by anthranilate synthase component I: trpE (QJR73_12255); anthranilate synthase component II: QJR73_12260. Alternatively: Chorismate + L-Glutamine <=> Anthranilate + Pyruvate + L-Glutamate (R00986, EC 4.1.3.27). Catalysed by anthranilate synthase component I: trpE; anthranilate synthase component II: QJR73_12260.
2. Anthranilate => N-(5-Phospho-D-ribosyl)anthranilate. N-(5-Phospho-D-ribosyl)anthranilate + Diphosphate <=> Anthranilate + 5-Phospho-alpha-D-ribose 1-diphosphate (R01073, EC 2.4.2.18). Catalysed by anthranilate phosphoribosyltransferase: trpD (QJR73_12265).
3. N-(5-Phospho-D-ribosyl)anthranilate <=> 1-(2-Carboxyphenylamino)-1-deoxy-D-ribulose 5-phosphate (R03509, EC 5.3.1.24). Catalysed by phosphoribosylanthranilate isomerase: QJR73_12275.
4. 1-(2-Carboxyphenylamino)-1-deoxy-D-ribulose 5-phosphate => Indoleglycerol phosphate. 1-(2-Carboxyphenylamino)-1-deoxy-D-ribulose 5-phosphate <=> Indoleglycerol phosphate + CO2 + H2O (R03508, EC 4.1.1.48). Catalysed by indole-3-glycerol phosphate synthase: trpC (QJR73_12270).
5. Indoleglycerol phosphate => L-Tryptophan. L-Serine + Indoleglycerol phosphate <=> L-Tryptophan + D-Glyceraldehyde 3-phosphate + H2O (R02722, EC 4.2.1.20). Catalysed by tryptophan synthase alpha chain: trpA (QJR73_12285); tryptophan synthase beta chain: trpB (QJR73_12280); tryptophan synthase beta chain: QJR73_11090.

## Reaction sequence 5
1. Glycerone phosphate <=> D-Glyceraldehyde 3-phosphate. D-Glyceraldehyde 3-phosphate <=> Glycerone phosphate (R01015, EC 5.3.1.1). Catalysed by triosephosphate isomerase (TIM): tpiA (QJR73_13205).
2. D-Glyceraldehyde 3-phosphate <=> 3-Phospho-D-glyceroyl phosphate. D-Glyceraldehyde 3-phosphate + Orthophosphate + NAD+ <=> 3-Phospho-D-glyceroyl phosphate + NADH + H+ (R01061, EC 1.2.1.12). Catalysed by glyceraldehyde 3-phosphate dehydrogenase (phosphorylating): gap (QJR73_13215).
3. 3-Phospho-D-glyceroyl phosphate <=> 3-Phospho-D-glycerate. ATP + 3-Phospho-D-glycerate <=> ADP + 3-Phospho-D-glyceroyl phosphate (R01512, EC 2.7.2.3). Catalysed by phosphoglycerate kinase: QJR73_13210.
4. 3-Phospho-D-glycerate <=> 2-Phospho-D-glycerate. 2-Phospho-D-glycerate <=> 3-Phospho-D-glycerate (R01518, EC 5.4.2.12). Catalysed by 2,3-bisphosphoglycerate-independent phosphoglycerate mutase: gpmI (QJR73_09985); 2,3-bisphosphoglycerate-independent phosphoglycerate mutase: QJR73_09390.
5. 2-Phospho-D-glycerate <=> Phosphoenolpyruvate. 2-Phospho-D-glycerate <=> Phosphoenolpyruvate + H2O (R00658, EC 4.2.1.11). Catalysed by enolase 1/2/3: eno (QJR73_03620).
6. Phosphoenolpyruvate => Pyruvate. ATP + Pyruvate <=> ADP + Phosphoenolpyruvate (R00200, EC 2.7.1.40). Catalysed by pyruvate kinase: pyk (QJR73_12240).

## Reaction sequence 6
1. L-Glutamate => N-Acetyl-L-glutamate. Acetyl-CoA + L-Glutamate <=> CoA + N-Acetyl-L-glutamate (R00259, EC 2.3.1.1). Catalysed by glutamate N-acetyltransferase / amino-acid N-acetyltransferase: argJ (QJR73_00510); N-acetylglutamate synthase: QJR73_00505.
2. N-Acetyl-L-glutamate => N-Acetyl-L-glutamate 5-phosphate. ATP + N-Acetyl-L-glutamate <=> ADP + N-Acetyl-L-glutamate 5-phosphate (R02649, EC 2.7.2.8). Catalysed by acetylglutamate kinase: argB (QJR73_00515).
3. N-Acetyl-L-glutamate 5-phosphate => N-Acetyl-L-glutamate 5-semialdehyde. N-Acetyl-L-glutamate 5-semialdehyde + Orthophosphate + NADP+ <=> N-Acetyl-L-glutamate 5-phosphate + NADPH + H+ (R03443, EC 1.2.1.38). Catalysed by N-acetyl-gamma-glutamyl-phosphate reductase: argC (QJR73_00500).
4. N-Acetyl-L-glutamate 5-semialdehyde => N-Acetylornithine. N-Acetylornithine + 2-Oxoglutarate <=> N-Acetyl-L-glutamate 5-semialdehyde + L-Glutamate (R02283, EC 2.6.1.11). Catalysed by acetylornithine/N-succinyldiaminopimelate aminotransferase: QJR73_00520.
5. N-Acetylornithine => L-Ornithine. N-Acetylornithine + L-Glutamate <=> L-Ornithine + N-Acetyl-L-glutamate (R02282, EC 2.3.1.35). Catalysed by glutamate N-acetyltransferase / amino-acid N-acetyltransferase: argJ.

## Reaction sequence 7
1. D-Fructose 6-phosphate + D-Glyceraldehyde 3-phosphate <=> D-Erythrose 4-phosphate + D-Xylulose 5-phosphate (R01067, EC 2.2.1.1). Catalysed by transketolase: tkt (QJR73_07545).
2. D-Erythrose 4-phosphate + D-Fructose 6-phosphate <=> Sedoheptulose 7-phosphate + D-Glyceraldehyde 3-phosphate. Sedoheptulose 7-phosphate + D-Glyceraldehyde 3-phosphate <=> D-Erythrose 4-phosphate + D-Fructose 6-phosphate (R08575, EC 2.2.1.2). Catalysed by transaldolase: fsa (QJR73_07555).
3. Sedoheptulose 7-phosphate + D-Glyceraldehyde 3-phosphate <=> D-Ribose 5-phosphate + D-Xylulose 5-phosphate (R01641, EC 2.2.1.1). Catalysed by transketolase: tkt.
4. D-Xylulose 5-phosphate <=> D-Ribulose 5-phosphate. D-Ribulose 5-phosphate <=> D-Xylulose 5-phosphate (R01529, EC 5.1.3.1). Catalysed by ribulose-phosphate 3-epimerase: rpe (QJR73_03530).
5. D-Ribulose 5-phosphate <=> D-Ribose 5-phosphate. D-Ribose 5-phosphate <=> D-Ribulose 5-phosphate (R01056, EC 5.3.1.6). Catalysed by ribose 5-phosphate isomerase B: rpiB (QJR73_01130), QJR73_11660.

## Reaction sequence 8
1. Oxaloacetate + Acetyl-CoA => Citrate. Citrate + CoA <=> Acetyl-CoA + H2O + Oxaloacetate (R00351, EC 2.3.3.1). Catalysed by citrate synthase: QJR73_04195, QJR73_06680.
2. Citrate => Isocitrate. Citrate <=> cis-Aconitate + H2O (R01325, EC 4.2.1.3). Catalysed by aconitate hydratase: QJR73_05525. Then: Isocitrate <=> cis-Aconitate + H2O (R01900, EC 4.2.1.3). Catalysed by aconitate hydratase: QJR73_05525. Alternatively: Citrate <=> Isocitrate (R01324, EC 4.2.1.3). Catalysed by aconitate hydratase: QJR73_05525.
3. Isocitrate => 2-Oxoglutarate. Isocitrate + NADP+ <=> Oxalosuccinate + NADPH + H+ (R01899, EC 1.1.1.42). Catalysed by isocitrate dehydrogenase: QJR73_08235. Then: Oxalosuccinate <=> 2-Oxoglutarate + CO2 (R00268, EC 1.1.1.42). Catalysed by isocitrate dehydrogenase: QJR73_08235. Alternatively: Isocitrate + NADP+ <=> 2-Oxoglutarate + CO2 + NADPH + H+ (R00267, EC 1.1.1.42). Catalysed by isocitrate dehydrogenase: QJR73_08235.

## Reaction sequence 9
1. L-Glutamate => L-Glutamyl 5-phosphate. ATP + L-Glutamate <=> ADP + L-Glutamyl 5-phosphate (R00239, EC 2.7.2.11). Catalysed by glutamate 5-kinase: proB (QJR73_05055).
2. L-Glutamyl 5-phosphate => L-Glutamate 5-semialdehyde. L-Glutamate 5-semialdehyde + Orthophosphate + NADP+ <=> L-Glutamyl 5-phosphate + NADPH + H+ (R03313, EC 1.2.1.41). Catalysed by glutamate-5-semialdehyde dehydrogenase: QJR73_09365.
3. L-Glutamate 5-semialdehyde => (S)-1-Pyrroline-5-carboxylate. L-Glutamate 5-semialdehyde <=> (S)-1-Pyrroline-5-carboxylate + H2O (R03314). Non-enzymatic.
4. (S)-1-Pyrroline-5-carboxylate => L-Proline. L-Proline + NADP+ <=> (S)-1-Pyrroline-5-carboxylate + NADPH + H+ (R01251, EC 1.5.1.2). Catalysed by pyrroline-5-carboxylate reductase: proC (QJR73_03445).

## Reaction sequence 10
1. Carbamoyl phosphate + L-Ornithine => L-Citrulline. Carbamoyl phosphate + L-Ornithine <=> Orthophosphate + L-Citrulline (R01398, EC 2.1.3.3). Catalysed by ornithine carbamoyltransferase: argF (QJR73_08575).
2. L-Citrulline + L-Aspartate => N-(L-Arginino)succinate. ATP + L-Citrulline + L-Aspartate <=> AMP + Diphosphate + N-(L-Arginino)succinate (R01954, EC 6.3.4.5). Catalysed by argininosuccinate synthase: QJR73_07800.
3. N-(L-Arginino)succinate => L-Arginine + Fumarate. N-(L-Arginino)succinate <=> Fumarate + L-Arginine (R01086, EC 4.3.2.1). Catalysed by argininosuccinate lyase: argH (QJR73_05620).

## Reaction sequence 11
1. L-Serine => O-Acetyl-L-serine. L-Serine + Acetyl-CoA <=> O-Acetyl-L-serine + CoA (R00586, EC 2.3.1.30). Catalysed by serine O-acetyltransferase: cysE (QJR73_01210).
2. O-Acetyl-L-serine + Hydrogen sulfide => L-Cysteine. O-Acetyl-L-serine + Hydrogen sulfide <=> L-Cysteine + Acetate (R00897, EC 2.5.1.47). Catalysed by cysteine synthase: cysK (QJR73_07785).

## Reaction sequence 12 (genes listed for only part of it)
1. L-Aspartate => 4-Phospho-L-aspartate. Reaction R00480 (QJR73_08075), as in step 1 of reaction sequence 2.
2. 4-Phospho-L-aspartate => L-Aspartate 4-semialdehyde. Reaction R02291 (asd), as in step 2 of reaction sequence 2.
3. L-Aspartate 4-semialdehyde => (2S,4S)-4-Hydroxy-2,3,4,5-tetrahydrodipicolinate. Reaction R10147 (dapA), as in step 3 of reaction sequence 3.
4. (2S,4S)-4-Hydroxy-2,3,4,5-tetrahydrodipicolinate => 2,3,4,5-Tetrahydrodipicolinate. Reaction R04198 (dapB), as in step 4 of reaction sequence 3. Alternatively: Reaction R04199 (dapB), as in step 4 of reaction sequence 3.
5. 2,3,4,5-Tetrahydrodipicolinate => N-Succinyl-2-L-amino-6-oxoheptanedioate. Reaction R04365. No gene is listed for this step.
6. N-Succinyl-2-L-amino-6-oxoheptanedioate => N-Succinyl-LL-2,6-diaminoheptanedioate. N-Succinyl-LL-2,6-diaminoheptanedioate + 2-Oxoglutarate <=> N-Succinyl-2-L-amino-6-oxoheptanedioate + L-Glutamate (R04475, EC 2.6.1.17). Catalysed by acetylornithine/N-succinyldiaminopimelate aminotransferase: QJR73_00520.
7. N-Succinyl-LL-2,6-diaminoheptanedioate => LL-2,6-Diaminoheptanedioate. N-Succinyl-LL-2,6-diaminoheptanedioate + H2O <=> Succinate + LL-2,6-Diaminoheptanedioate (R02734, EC 3.5.1.18). Catalysed by succinyl-diaminopimelate desuccinylase: QJR73_00245, pepV (QJR73_08510).
8. LL-2,6-Diaminoheptanedioate <=> meso-2,6-Diaminoheptanedioate (R02735, EC 5.1.1.7). Catalysed by diaminopimelate epimerase: dapF (QJR73_00535).
9. meso-2,6-Diaminoheptanedioate => L-Lysine. Reaction R00451 (QJR73_13225), as in step 7 of reaction sequence 3.

## Reaction sequence 13 (genes listed for only part of it)
1. Phosphoenolpyruvate + D-Erythrose 4-phosphate => 2-Dehydro-3-deoxy-D-arabino-heptonate 7-phosphate. Phosphoenolpyruvate + D-Erythrose 4-phosphate + H2O <=> 2-Dehydro-3-deoxy-D-arabino-heptonate 7-phosphate + Orthophosphate (R01826, EC 2.5.1.54). Catalysed by 3-deoxy-7-phosphoheptulonate synthase: QJR73_11790; 3-deoxy-7-phosphoheptulonate synthase: aroF (QJR73_12250).
2. 2-Dehydro-3-deoxy-D-arabino-heptonate 7-phosphate => 3-Dehydroquinate. 2-Dehydro-3-deoxy-D-arabino-heptonate 7-phosphate <=> 3-Dehydroquinate + Orthophosphate (R03083, EC 4.2.3.4). Catalysed by 3-dehydroquinate synthase: aroB (QJR73_05155).
3. 3-Dehydroquinate => 3-Dehydroshikimate. 3-Dehydroquinate <=> 3-Dehydroshikimate + H2O (R03084, EC 4.2.1.10). Catalysed by 3-dehydroquinate dehydratase II: aroQ (QJR73_04555).
4. 3-Dehydroshikimate => Shikimate. Reaction R02413. No gene is listed for this step.
5. Shikimate => Shikimate 3-phosphate. ATP + Shikimate <=> ADP + Shikimate 3-phosphate (R02412, EC 2.7.1.71). Catalysed by shikimate kinase: QJR73_02320, QJR73_09165.
6. Shikimate 3-phosphate => 5-O-(1-Carboxyvinyl)-3-phosphoshikimate. Phosphoenolpyruvate + Shikimate 3-phosphate <=> Orthophosphate + 5-O-(1-Carboxyvinyl)-3-phosphoshikimate (R03460, EC 2.5.1.19). Catalysed by 3-phosphoshikimate 1-carboxyvinyltransferase: aroA (QJR73_04490).
7. 5-O-(1-Carboxyvinyl)-3-phosphoshikimate => Chorismate. 5-O-(1-Carboxyvinyl)-3-phosphoshikimate <=> Chorismate + Orthophosphate (R01714, EC 4.2.3.5). Catalysed by chorismate synthase: aroC (QJR73_02115).

## Reaction sequence 14
1. Chorismate <=> Prephenate (R01715, EC 5.4.99.5). Catalysed by chorismate mutase: QJR73_10390; chorismate mutase: QJR73_03740.
2. Prephenate => Phenylpyruvate. Prephenate <=> Phenylpyruvate + H2O + CO2 (R01373, EC 4.2.1.51). Catalysed by prephenate dehydratase: pheA (QJR73_05575).
3. Phenylpyruvate => L-Phenylalanine. L-Phenylalanine + 2-Oxoglutarate <=> Phenylpyruvate + L-Glutamate (R00694, EC 2.6.1.1). Catalysed by aspartate aminotransferase: QJR73_05630.

## Reaction sequence 15
1. Chorismate => Prephenate. Reaction R01715 (QJR73_10390, QJR73_03740), as in step 1 of reaction sequence 14.
2. Prephenate => 3-(4-Hydroxyphenyl)pyruvate. Prephenate + NAD+ <=> 3-(4-Hydroxyphenyl)pyruvate + CO2 + NADH + H+ (R01728, EC 1.3.1.12). Catalysed by prephenate dehydrogenase: QJR73_04495.
3. 3-(4-Hydroxyphenyl)pyruvate => L-Tyrosine. L-Tyrosine + 2-Oxoglutarate <=> 3-(4-Hydroxyphenyl)pyruvate + L-Glutamate (R00734, EC 2.6.1.1). Catalysed by aspartate aminotransferase: QJR73_05630.

## Reaction sequence 16 (genes listed for only part of it)
1. Pyruvate => (R)-2-Methylmalate. Reaction R07399. No gene is listed for this step.
2. (R)-2-Methylmalate => 2-Methylmaleate. (R)-2-Methylmalate <=> 2-Methylmaleate + H2O (R03896, EC 4.2.1.35). Catalysed by 3-isopropylmalate/(R)-2-methylmalate dehydratase large subunit: leuC (QJR73_07810); 3-isopropylmalate/(R)-2-methylmalate dehydratase small subunit: leuD (QJR73_07805).
3. 2-Methylmaleate => D-erythro-3-Methylmalate. 2-Methylmaleate + H2O <=> D-erythro-3-Methylmalate (R03898, EC 4.2.1.35). Catalysed by 3-isopropylmalate/(R)-2-methylmalate dehydratase large subunit: leuC; 3-isopropylmalate/(R)-2-methylmalate dehydratase small subunit: leuD.
4. D-erythro-3-Methylmalate => 2-Oxobutanoate. 2-Oxobutanoate + CO2 + NADH + H+ <=> D-erythro-3-Methylmalate + NAD+ (R00994, EC 1.1.1.85). Catalysed by 3-isopropylmalate dehydrogenase: leuB (QJR73_14185).

## Reaction sequence 17 (genes listed for only part of it)
1. L-Methionine => S-Adenosyl-L-methionine. Orthophosphate + Diphosphate + S-Adenosyl-L-methionine <=> ATP + L-Methionine + H2O (R00177, EC 2.5.1.6). Catalysed by S-adenosylmethionine synthetase: metK (QJR73_04060).
2. S-Adenosyl-L-methionine => S-Adenosyl-L-homocysteine. Reaction R10404. No gene is listed for this step.
3. S-Adenosyl-L-homocysteine => S-Ribosyl-L-homocysteine. S-Adenosyl-L-homocysteine + H2O <=> S-Ribosyl-L-homocysteine + Adenine (R00194, EC 3.2.2.9). Catalysed by adenosylhomocysteine nucleosidase: QJR73_14360.
4. S-Ribosyl-L-homocysteine => L-Homocysteine. S-Ribosyl-L-homocysteine <=> (S)-4,5-Dihydroxypentane-2,3-dione + L-Homocysteine (R01291, EC 4.4.1.21). Catalysed by S-ribosylhomocysteine lyase: QJR73_14035.
5. L-Homocysteine => L-Cystathionine. Reaction R10305. No gene is listed for this step.
6. L-Cystathionine => L-Cysteine. Reaction R01001. No gene is listed for this step.

## Reaction sequence 18 (genes listed for only part of it)
1. 3-Phospho-D-glycerate <=> 3-Phosphonooxypyruvate. 3-Phospho-D-glycerate + NAD+ <=> 3-Phosphonooxypyruvate + NADH + H+ (R01513, EC 1.1.1.95). Catalysed by D-3-phosphoglycerate dehydrogenase / 2-oxoglutarate reductase: QJR73_14205.
2. 3-Phosphonooxypyruvate <=> O-Phospho-L-serine. O-Phospho-L-serine + 2-Oxoglutarate <=> 3-Phosphonooxypyruvate + L-Glutamate (R04173, EC 2.6.1.52). Catalysed by phosphoserine aminotransferase: serC (QJR73_14200).
3. O-Phospho-L-serine => L-Serine. Reaction R00582. No gene is listed for this step.

## Reaction sequence 19 (genes listed for only part of it)
1. D-Ribulose 5-phosphate + Formaldehyde <=> D-arabino-Hex-3-ulose 6-phosphate. Reaction R05338. No gene is listed for this step.
2. D-arabino-Hex-3-ulose 6-phosphate <=> D-Fructose 6-phosphate. Reaction R05339. No gene is listed for this step.
3. D-Fructose 6-phosphate <=> D-Fructose 1,6-bisphosphate. ATP + D-Fructose 6-phosphate <=> ADP + D-Fructose 1,6-bisphosphate (R00756, EC 2.7.1.11). Catalysed by 6-phosphofructokinase 1: pfkA (QJR73_12870); ATP-dependent phosphofructokinase / diphosphate-dependent phosphofructokinase: QJR73_08085, QJR73_13980.
4. D-Fructose 1,6-bisphosphate <=> D-Glyceraldehyde 3-phosphate. D-Fructose 1,6-bisphosphate <=> Glycerone phosphate + D-Glyceraldehyde 3-phosphate (R01068, EC 4.1.2.13). Catalysed by fructose-bisphosphate aldolase, class II: fba (QJR73_05230), QJR73_11205, QJR73_11695.

## Further reactions
- L-Threonine => 2-Oxobutanoate. L-Threonine <=> 2-Oxobutanoate + Ammonia (R00996, EC 4.3.1.19). Catalysed by threonine dehydratase: ilvA (QJR73_08010).
- O-Phospho-L-homoserine => L-Threonine. O-Phospho-L-homoserine + H2O <=> L-Threonine + Orthophosphate (R01466, EC 4.2.3.1). Catalysed by threonine synthase: thrC (QJR73_05225).
- L-Arogenate => L-Phenylalanine. L-Arogenate <=> L-Phenylalanine + H2O + CO2 (R00691, EC 4.2.1.51). Catalysed by prephenate dehydratase: pheA.
- D-Ribose 5-phosphate => 5-Phospho-alpha-D-ribose 1-diphosphate. ATP + D-Ribose 5-phosphate <=> AMP + 5-Phospho-alpha-D-ribose 1-diphosphate (R01049, EC 2.7.6.1). Catalysed by ribose-phosphate pyrophosphokinase: QJR73_02345, QJR73_07190.
- Phosphoribosyl-AMP => 5-(5-Phospho-D-ribosylaminoformimino)-1-(5-phosphoribosyl)-imidazole-4-carboxamide. Phosphoribosyl-AMP + H2O <=> 5-(5-Phospho-D-ribosylaminoformimino)-1-(5-phosphoribosyl)-imidazole-4-carboxamide (R04037, EC 3.5.4.19). Catalysed by phosphoribosyl-AMP cyclohydrolase: QJR73_04155.
- 3-Methyl-2-oxobutanoic acid => alpha-Isopropylmalate. alpha-Isopropylmalate + CoA <=> Acetyl-CoA + 3-Methyl-2-oxobutanoic acid + H2O (R01213, EC 2.3.3.13). Catalysed by 2-isopropylmalate synthase: leuA (QJR73_00410).
- alpha-Isopropylmalate => (2R,3S)-3-Isopropylmalate. (2R,3S)-3-Isopropylmalate <=> alpha-Isopropylmalate (R10170, EC 4.2.1.33). Catalysed by 3-isopropylmalate/(R)-2-methylmalate dehydratase large subunit: leuC; 3-isopropylmalate/(R)-2-methylmalate dehydratase small subunit: leuD.
- (2R,3S)-3-Isopropylmalate => 4-Methyl-2-oxopentanoate. (2R,3S)-3-Isopropylmalate + NAD+ <=> 4-Methyl-2-oxopentanoate + CO2 + NADH + H+ (R10052, EC 1.1.1.85). Catalysed by 3-isopropylmalate dehydrogenase: leuB.
- L-Aspartate <=> Oxaloacetate. L-Aspartate + 2-Oxoglutarate <=> Oxaloacetate + L-Glutamate (R00355, EC 2.6.1.1). Catalysed by aspartate aminotransferase: QJR73_05630.
- L-Aspartate => L-Asparagine. ATP + L-Aspartate + Ammonia <=> AMP + Diphosphate + L-Asparagine (R00483, EC 6.3.1.1). Catalysed by aspartate--ammonia ligase: asnA (QJR73_00150).
- L-Glutamate => L-Glutamine. ATP + L-Glutamate + Ammonia <=> ADP + Orthophosphate + L-Glutamine (R00253, EC 6.3.1.2). Catalysed by glutamine synthetase: glnA (QJR73_00525), QJR73_07825.
- L-Glutamine => L-Glutamate. 2 L-Glutamate + NADP+ <=> L-Glutamine + 2-Oxoglutarate + NADPH + H+ (R00114, EC 1.4.1.13). Catalysed by glutamate synthase (NADPH) small chain: QJR73_04470, gltA (QJR73_07635).
- L-Threonine <=> Glycine. L-Threonine <=> Glycine + Acetaldehyde (R00751, EC 4.1.2.48). Catalysed by threonine aldolase: QJR73_00260.
- Glycine <=> L-Serine. 5,10-Methylenetetrahydrofolate + Glycine + H2O <=> Tetrahydrofolate + L-Serine (R00945, EC 2.1.2.1). Catalysed by glycine hydroxymethyltransferase: glyA (QJR73_09090).
- L-Serine => Pyruvate. L-Serine <=> Pyruvate + Ammonia (R00220, EC 4.3.1.17, 4.3.1.19). Catalysed by L-serine dehydratase: sdaAB (QJR73_03655), sdaAA (QJR73_03660); threonine dehydratase: ilvA.
- (S)-1-Pyrroline-5-carboxylate => L-Proline. L-Proline + NAD+ <=> (S)-1-Pyrroline-5-carboxylate + NADH + H+ (R01248, EC 1.5.1.2). Catalysed by pyrroline-5-carboxylate reductase: proC.
- O-Phospho-L-serine => L-Cysteine. O-Phospho-L-serine + Hydrogen sulfide <=> L-Cysteine + Orthophosphate (R07274, EC 2.5.1.47). Catalysed by cysteine synthase: cysK.
- L-Leucine <=> 4-Methyl-2-oxopentanoate. L-Leucine + 2-Oxoglutarate <=> 4-Methyl-2-oxopentanoate + L-Glutamate (R01090, EC 2.6.1.42). Catalysed by branched-chain amino acid aminotransferase: QJR73_07205.

Name of this pathway: Biosynthesis of amino acids - Lachnoanaerobaculum gingivalis
KEGG pathway lgg01230
Class: Pathway map

This map presents a modular architecture of the biosynthesis pathways of twenty amino acids, which may be viewed as consisting of the core part and its extensions. The core part is the KEGG module for conversion of three-carbon compounds from glyceraldehyde-3P to pyruvate, together with the pathways around serine and glycine. This KEGG module is the most conserved one in the KEGG MODULE database and is found in almost all the completely sequenced genomes. The extensions are the pathways containing the reaction modules RM001, RM033, RM032, and RM002 for biosynthesis of branched-chain amino acids (left) and basic amino acids (bottom), and the pathways for biosynthesis of histidine and aromatic amino acids (top right). It is interesting to note that the so-called essential amino acids that cannot be synthesized in human and other organisms generally appear in these extensions. Furthermore, the bottom extension of basic amino acids appears to be most divergent containing multiple pathways for lysine biosynthesis and multiple gene sets for arginine biosynthesis.

## Modules complete in this genome
- Lysine biosynthesis, DAP dehydrogenase pathway, aspartate => lysine (M00526)
- Valine/isoleucine biosynthesis, pyruvate => valine / 2-oxobutanoate => isoleucine (M00019)
- Cysteine biosynthesis, serine => cysteine (M00021)
- Tryptophan biosynthesis, chorismate => tryptophan (M00023)
- Ornithine biosynthesis, glutamate => ornithine (M00028)
- Citrate cycle, first carbon oxidation, oxaloacetate => 2-oxoglutarate (M00010)
- Glycolysis, core module involving three-carbon compounds (M00002)
- PRPP biosynthesis, ribose-5P => PRPP (M00005)
- Pentose phosphate pathway, non-oxidative phase, fructose-6P => ribose-5P (M00007)
- Proline biosynthesis, glutamate => proline (M00015)
- Methionine biosynthesis, aspartate => homoserine => methionine (M00017)
- Isoleucine biosynthesis, threonine => 2-oxobutanoate => isoleucine (M00570)
- Leucine biosynthesis, 2-oxoisovalerate => 2-oxoisocaproate (M00432)
- Arginine biosynthesis, ornithine => arginine (M00844)
